Kineococcus radiotolerans SRS30216 (ModelSEED/ProjectNotebooks): Valine, leucine and isoleucine degradation
Organism: Kineococcus radiotolerans SRS30216 = ATCC BAA-149
12 reactions and 6 genes.
The model file names no subsystems; reactions are grouped by the subsystem or pathway that their identifiers have in BiGG, VMH, KEGG or MetaCyc, so a group may be only a fragment of its pathway.

1. L-Valine:2-oxoglutarate aminotransferase (rxn00903), EC 2.6.1.42, 2.6.1.6
   L-Valine + 2-Oxoglutarate <=> L-Glutamate + 3-Methyl-2-oxobutanoate  (cytosol)
   Genes: peg_1368

2. L-Leucine:2-oxoglutarate aminotransferase (rxn00806), EC 2.6.1.42, 2.6.1.6, 2.6.1.67
   2-Oxoglutarate + L-Leucine <=> 4MOP + L-Glutamate  (cytosol)
   Genes: peg_1368

3. L-Isoleucine:2-oxoglutarate aminotransferase (rxn01575), EC 2.6.1.42
   2-Oxoglutarate + L-Isoleucine <=> 3MOP + L-Glutamate  (cytosol)
   Genes: peg_1368

4. rxn07432, EC 1.2.4.4
   4MOP + TPP + H+ => CO2 + 3-Methyl-1-hydroxybutyl-TPP  (cytosol)
   Genes: GAP

5. rxn07433, EC 1.2.4.4
   Lipoamide + 3-Methyl-1-hydroxybutyl-TPP <=> S-(3-Methylbutanoyl)-dihydrolipoamide-E + TPP  (cytosol)
   Genes: GAP

6. 3-methylbutanoyl-CoA:enzyme N6-(dihydrolipoyl)lysine (rxn06586), EC 2.3.1.168
   Isovaleryl-CoA + Dihydrolipoamide <=> S-(3-Methylbutanoyl)-dihydrolipoamide-E + CoA  (cytosol)
   Genes: peg_4449

7. (2S,3S)-3-hydroxy-2-methylbutanoyl-CoA:NAD+ oxidoreductase (rxn02933), EC 1.1.1.178, 1.1.1.35
   NAD + 2-methyl-3-hydroxy-butyryl-CoA <=> NADH + 2-Methylacetoacetyl-CoA + H+  (cytosol)
   Genes: peg_1164 or peg_2768

8. Propanoyl-CoA:acetyl-CoA C-acyltransferase (rxn00676), EC 2.3.1.16, 2.3.1.9
   Propionyl-CoA + Acetyl-CoA <=> 2-Methylacetoacetyl-CoA + CoA  (cytosol)
   Genes: peg_3117

9. (2S,3S)-3-Hydroxy-2-methylbutanoyl-CoA hydro-liase (rxn02934), EC 4.2.1.17
   2-methyl-3-hydroxy-butyryl-CoA <=> H2O + Tiglyl-CoA  (cytosol)
   Genes: peg_2768

10. (S)-3-Hydroxyisobutyryl-CoA hydro-lyase (rxn02949), EC 4.2.1.17
   H2O + Methacrylyl-CoA <=> (S)-3-Hydroxyisobutyryl-CoA  (cytosol)
   Genes: peg_2768

11. 2-methylpropanoyl-CoA:enzyme N6-(dihydrolipoyl)lysine (rxn01925), EC 2.3.1.168
   Dihydrolipoamide + Isobutyryl-CoA <=> S-(2-Methylpropionyl)-dihydrolipoamide + CoA  (cytosol)
   Genes: peg_4449

12. (S)-2-methylbutanoyl-CoA:enzyme N6-(dihydrolipoyl)lysine (rxn06335), EC 2.3.1.168
   Dihydrolipoamide + 2-Methylbutyryl-CoA <=> CoA + S-(2-Methylbutanoyl)-dihydrolipoamide-E  (cytosol)
   Genes: peg_4449